A KEGG organism pathway
Organism: Streptococcus suis ST1 (serotype 1) (Prokaryotes > Bacteria > Bacilli > Streptococcus)
Projected from a reference pathway through KEGG orthologs, so not all of it need apply to this organism.

Reactions:
* Daidzin => Daidzein. Daidzin + H2O <=> Daidzein + beta-D-Glucose (R13051, EC 3.2.1.21). Catalysed by beta-glucosidase: SSUST1_2041, SSUST1_2039.
* Genistin => Genistein. Genistin + H2O <=> Genistein + beta-D-Glucose (R13052, EC 3.2.1.21). Catalysed by beta-glucosidase: SSUST1_2041, SSUST1_2039.
* Isoquercitrin => Quercetin. Isoquercitrin + H2O <=> Quercetin + beta-D-Glucose (R13065, EC 3.2.1.21). Catalysed by beta-glucosidase: SSUST1_2041, SSUST1_2039.
* Naringenin 7-O-beta-D-glucoside => Naringenin. Naringenin 7-O-beta-D-glucoside + H2O <=> Naringenin + beta-D-Glucose (R13081, EC 3.2.1.21). Catalysed by beta-glucosidase: SSUST1_2041, SSUST1_2039.

This pathway is Degradation of flavonoids - Streptococcus suis ST1 (serotype 1).
KEGG pathway srp00946
Class: Metabolism > Biosynthesis of other secondary metabolites
